S63_minglc_871_04-11-2021 (andreas-wagner-uzh/community-assembly-2022): Glutathione metabolism
Organism: an organism or community that the file does not name
4 reactions.
The model file names no subsystems; reactions are grouped by the subsystem or pathway that their identifiers have in BiGG, VMH, KEGG or MetaCyc, so a group may be only a fragment of its pathway.

1. NADPH:trypanathione oxidoreductase (R03821)
   NADPH + H+ + TSST → NADP + TSH  (cytosol)

2. coenzyme A:glutathione-disulfide oxidoreductase (R01111)
   CoA + gthox ⇌ GSH + CoA-glutathione  (cytosol)

3. Glutathione:oxygen oxidoreductase (R00120)
   O2 + 2 GSH → H2O2 + gthox  (cytosol)

4. Thiosulfate:thiol sulfurtransferase (R01875)
   2 GSH + H+ + tsul ⇌ Sulfite + gthox + H2S  (cytosol)